A KEGG organism pathway
Organism: Streptomyces sp. NL15-2K (Prokaryotes > Bacteria > Actinomycetota > Streptomyces)
Derived from the reference map by orthology, which does not show that the pathway is active here.

## Reaction sequence 1
1) beta-D-Glucose 6-phosphate => D-Glucono-1,5-lactone 6-phosphate. beta-D-Glucose 6-phosphate + NADP+ <=> D-Glucono-1,5-lactone 6-phosphate + NADPH + H+ (R02736, EC 1.1.1.363, 1.1.1.49). Catalysed by glucose-6-phosphate 1-dehydrogenase: zwf (Q4V64_12105), zwf (Q4V64_46340). Alternatively: beta-D-Glucose 6-phosphate + NAD+ <=> D-Glucono-1,5-lactone 6-phosphate + NADH + H+ (R10907, EC 1.1.1.363). Catalysed by glucose-6-phosphate 1-dehydrogenase: zwf.
2) D-Glucono-1,5-lactone 6-phosphate => 6-Phospho-D-gluconate. D-Glucono-1,5-lactone 6-phosphate + H2O <=> 6-Phospho-D-gluconate (R02035, EC 3.1.1.31). Catalysed by 6-phosphogluconolactonase: pgl (Q4V64_12115); 6-phosphogluconolactonase: Q4V64_03625, Q4V64_04195.
3) 6-Phospho-D-gluconate => D-Ribulose 5-phosphate. 6-Phospho-D-gluconate + NADP+ <=> D-Ribulose 5-phosphate + CO2 + NADPH + H+ (R01528, EC 1.1.1.44). Catalysed by 6-phosphogluconate dehydrogenase: gndA (Q4V64_05535), gnd (Q4V64_25875), gnd (Q4V64_46325), gnd (Q4V64_52825). Alternatively: 6-Phospho-D-gluconate + NAD+ <=> D-Ribulose 5-phosphate + CO2 + NADH + H+ (R10221, EC 1.1.1.343). Catalysed by 6-phosphogluconate dehydrogenase: gndA, gnd.
4) D-Ribulose 5-phosphate <=> D-Xylulose 5-phosphate (R01529, EC 5.1.3.1). Catalysed by ribulose-phosphate 3-epimerase: rpe (Q4V64_09015).
5) From the product of step 3: D-Ribulose 5-phosphate <=> D-Ribose 5-phosphate. D-Ribose 5-phosphate <=> D-Ribulose 5-phosphate (R01056, EC 5.3.1.6). Catalysed by ribose 5-phosphate isomerase B: Q4V64_17030, Q4V64_49695.
6) D-Ribose 5-phosphate + D-Xylulose 5-phosphate <=> Sedoheptulose 7-phosphate + D-Glyceraldehyde 3-phosphate. Sedoheptulose 7-phosphate + D-Glyceraldehyde 3-phosphate <=> D-Ribose 5-phosphate + D-Xylulose 5-phosphate (R01641, EC 2.2.1.1). Catalysed by transketolase: tkt (Q4V64_12095), Q4V64_45510, tkt (Q4V64_46350), tkt (Q4V64_52875).
7) Sedoheptulose 7-phosphate + D-Glyceraldehyde 3-phosphate <=> D-Erythrose 4-phosphate + D-Fructose 6-phosphate (R08575, EC 2.2.1.2). Catalysed by transaldolase: tal (Q4V64_12100), tal (Q4V64_41815), tal (Q4V64_46345), tal (Q4V64_52880).
8) D-Erythrose 4-phosphate + D-Xylulose 5-phosphate <=> D-Fructose 6-phosphate + D-Glyceraldehyde 3-phosphate. D-Fructose 6-phosphate + D-Glyceraldehyde 3-phosphate <=> D-Erythrose 4-phosphate + D-Xylulose 5-phosphate (R01067, EC 2.2.1.1). Catalysed by transketolase: tkt, Q4V64_45510.
9) D-Fructose 6-phosphate <=> alpha-D-Glucose 6-phosphate. alpha-D-Glucose 6-phosphate <=> D-Fructose 6-phosphate (R13199, EC 5.3.1.9). Catalysed by glucose-6-phosphate isomerase: pgi (Q4V64_12130), pgi (Q4V64_46330).
10) alpha-D-Glucose 6-phosphate <=> beta-D-Glucose 6-phosphate (R02739, EC 5.3.1.9). Catalysed by glucose-6-phosphate isomerase: pgi.

## Reaction sequence 2
1) alpha-D-Glucose => alpha-D-Glucose 6-phosphate. ATP + alpha-D-Glucose <=> ADP + alpha-D-Glucose 6-phosphate (R01786, EC 2.7.1.2). Catalysed by glucokinase: Q4V64_13270, Q4V64_23485, Q4V64_40270, Q4V64_42555, Q4V64_48750. Alternatively: Polyphosphate + alpha-D-Glucose <=> Polyphosphate + alpha-D-Glucose 6-phosphate (R02189, EC 2.7.1.63). Catalysed by polyphosphate glucokinase: ppgK (Q4V64_33720).
2) alpha-D-Glucose 6-phosphate <=> D-Fructose 6-phosphate. Reaction R13199 (pgi), as in step 9 of reaction sequence 1.
3) D-Fructose 6-phosphate => D-Fructose 1,6-bisphosphate. ATP + D-Fructose 6-phosphate <=> ADP + D-Fructose 1,6-bisphosphate (R00756, EC 2.7.1.11). Catalysed by ATP-dependent phosphofructokinase / diphosphate-dependent phosphofructokinase: Q4V64_06720, Q4V64_13235, Q4V64_36410, Q4V64_43430.
4) D-Fructose 1,6-bisphosphate <=> Glycerone phosphate + D-Glyceraldehyde 3-phosphate (R01068, EC 4.1.2.13). Catalysed by fructose-bisphosphate aldolase, class II: fbaA (Q4V64_28435), Q4V64_49005, Q4V64_49675; fructose-bisphosphate aldolase, class I: Q4V64_43415.
5) Glycerone phosphate <=> D-Glyceraldehyde 3-phosphate. D-Glyceraldehyde 3-phosphate <=> Glycerone phosphate (R01015, EC 5.3.1.1). Catalysed by triosephosphate isomerase (TIM): tpiA (Q4V64_12150).
6) D-Glyceraldehyde 3-phosphate <=> 3-Phospho-D-glyceroyl phosphate. D-Glyceraldehyde 3-phosphate + Orthophosphate + NAD+ <=> 3-Phospho-D-glyceroyl phosphate + NADH + H+ (R01061, EC 1.2.1.12). Catalysed by glyceraldehyde 3-phosphate dehydrogenase (phosphorylating): Q4V64_02145, gap (Q4V64_12160).
7) 3-Phospho-D-glyceroyl phosphate <=> 3-Phospho-D-glycerate. ATP + 3-Phospho-D-glycerate <=> ADP + 3-Phospho-D-glyceroyl phosphate (R01512, EC 2.7.2.3). Catalysed by phosphoglycerate kinase: Q4V64_12155.
8) 3-Phospho-D-glycerate <=> 2-Phospho-D-glycerate. 2-Phospho-D-glycerate <=> 3-Phospho-D-glycerate (R01518, EC 5.4.2.11). Catalysed by 2,3-bisphosphoglycerate-dependent phosphoglycerate mutase: Q4V64_23760.
9) 2-Phospho-D-glycerate <=> Phosphoenolpyruvate. 2-Phospho-D-glycerate <=> Phosphoenolpyruvate + H2O (R00658, EC 4.2.1.11). Catalysed by enolase 1/2/3: eno (Q4V64_20675), eno (Q4V64_52985).
10) Phosphoenolpyruvate => Pyruvate. ATP + Pyruvate <=> ADP + Phosphoenolpyruvate (R00200, EC 2.7.1.40). Catalysed by pyruvate kinase: pyk (Q4V64_12615), pyk (Q4V64_36395).

## Reaction sequence 3
1) Acetyl-CoA + Oxaloacetate <=> Citrate. Citrate + CoA <=> Acetyl-CoA + H2O + Oxaloacetate (R00351, EC 2.3.3.1). Catalysed by citrate synthase: Q4V64_17985, Q4V64_22955.
2) Citrate => Isocitrate. Citrate <=> cis-Aconitate + H2O (R01325, EC 4.2.1.3). Catalysed by aconitate hydratase: Q4V64_02805, acnA (Q4V64_39685). Then: Isocitrate <=> cis-Aconitate + H2O (R01900, EC 4.2.1.3). Catalysed by aconitate hydratase: Q4V64_02805, acnA. Alternatively: Citrate <=> Isocitrate (R01324, EC 4.2.1.3). Catalysed by aconitate hydratase: Q4V64_02805, acnA.
3) Isocitrate => 2-Oxoglutarate. Isocitrate + NADP+ <=> Oxalosuccinate + NADPH + H+ (R01899, EC 1.1.1.42). Catalysed by isocitrate dehydrogenase: Q4V64_05600. Then: Oxalosuccinate <=> 2-Oxoglutarate + CO2 (R00268, EC 1.1.1.42). Catalysed by isocitrate dehydrogenase: Q4V64_05600. Alternatively: Isocitrate + NADP+ <=> 2-Oxoglutarate + CO2 + NADPH + H+ (R00267, EC 1.1.1.42). Catalysed by isocitrate dehydrogenase: Q4V64_05600.
4) 2-Oxoglutarate + Enzyme N6-(lipoyl)lysine => [Dihydrolipoyllysine-residue succinyltransferase] S-succinyldihydrolipoyllysine. 2-Oxoglutarate + Thiamin diphosphate <=> 3-Carboxy-1-hydroxypropyl-ThPP + CO2 (R00621, EC 1.2.4.2). Catalysed by multifunctional 2-oxoglutarate metabolism enzyme: Q4V64_35245. Then: 3-Carboxy-1-hydroxypropyl-ThPP + Enzyme N6-(lipoyl)lysine <=> [Dihydrolipoyllysine-residue succinyltransferase] S-succinyldihydrolipoyllysine + Thiamin diphosphate (R03316, EC 1.2.4.2). Catalysed by multifunctional 2-oxoglutarate metabolism enzyme: Q4V64_35245. Alternatively: 2-Oxoglutarate + Enzyme N6-(lipoyl)lysine <=> [Dihydrolipoyllysine-residue succinyltransferase] S-succinyldihydrolipoyllysine + CO2 (R01700, EC 1.2.4.2). Catalysed by multifunctional 2-oxoglutarate metabolism enzyme: Q4V64_35245.
5) [Dihydrolipoyllysine-residue succinyltransferase] S-succinyldihydrolipoyllysine => Succinyl-CoA + Enzyme N6-(dihydrolipoyl)lysine. Succinyl-CoA + Enzyme N6-(dihydrolipoyl)lysine <=> CoA + [Dihydrolipoyllysine-residue succinyltransferase] S-succinyldihydrolipoyllysine (R02570, EC 2.3.1.61). Catalysed by multifunctional 2-oxoglutarate metabolism enzyme: Q4V64_35245.
6) Enzyme N6-(dihydrolipoyl)lysine => Enzyme N6-(lipoyl)lysine. Enzyme N6-(dihydrolipoyl)lysine + NAD+ <=> Enzyme N6-(lipoyl)lysine + NADH + H+ (R07618, EC 1.8.1.4). Catalysed by dihydrolipoyl dehydrogenase: lpdA (Q4V64_13540), lpdA (Q4V64_14125).
  Alternative to steps 4-5: 2-Oxoglutarate <=> Succinyl-CoA. 2 Reduced ferredoxin + Succinyl-CoA + CO2 + 2 H+ <=> 2 Oxidized ferredoxin + 2-Oxoglutarate + CoA (R01197, EC 1.2.7.11, 1.2.7.3). Catalysed by 2-oxoglutarate/2-oxoacid ferredoxin oxidoreductase subunit alpha: Q4V64_30905; 2-oxoglutarate/2-oxoacid ferredoxin oxidoreductase subunit beta: Q4V64_30900.
7) Succinyl-CoA <=> Succinate. ATP + Succinate + CoA <=> ADP + Orthophosphate + Succinyl-CoA (R00405, EC 6.2.1.5). Catalysed by succinyl-CoA synthetase alpha subunit: sucD (Q4V64_31955), sucD (Q4V64_46140); succinyl-CoA synthetase beta subunit: sucC (Q4V64_31950), sucC (Q4V64_46135).
8) Succinate <=> Fumarate. Quinone + Succinate <=> Hydroquinone + Fumarate (R02164, EC 1.3.5.1). Catalysed by succinate dehydrogenase flavoprotein subunit: Q4V64_05275, sdhA (Q4V64_32475), Q4V64_34225; succinate dehydrogenase iron-sulfur subunit: Q4V64_05270, Q4V64_32470, Q4V64_34220; succinate dehydrogenase cytochrome b subunit: Q4V64_05280, sdhC (Q4V64_32485); succinate dehydrogenase membrane anchor subunit: Q4V64_32480.
9) Fumarate <=> (S)-Malate. (S)-Malate <=> Fumarate + H2O (R01082, EC 4.2.1.2). Catalysed by fumarate hydratase, class I: Q4V64_33675; fumarate hydratase, class II: Q4V64_33655.
10) (S)-Malate <=> Oxaloacetate. (S)-Malate + NAD+ <=> Oxaloacetate + NADH + H+ (R00342, EC 1.1.1.37). Catalysed by malate dehydrogenase: Q4V64_32070.

## Reaction sequence 4
1) Glycine + Lipoylprotein <=> [Protein]-S8-aminomethyldihydrolipoyllysine + CO2 (R03425, EC 1.4.4.2). Catalysed by glycine cleavage system P protein (glycine dehydrogenase): gcvP (Q4V64_08500).
2) [Protein]-S8-aminomethyldihydrolipoyllysine + Tetrahydrofolate <=> Dihydrolipoylprotein + 5,10-Methylenetetrahydrofolate + Ammonia (R04125, EC 2.1.2.10). Catalysed by glycine cleavage system T protein (aminomethyltransferase): gcvT (Q4V64_36975).
3) Dihydrolipoylprotein => Lipoylprotein. Dihydrolipoylprotein + NAD+ <=> Lipoylprotein + NADH + H+ (R03815, EC 1.8.1.4). Catalysed by dihydrolipoyl dehydrogenase: lpdA.
4) From the substrate of step 2: Glycine + Tetrahydrofolate => Ammonia + 5,10-Methylenetetrahydrofolate. Glycine + Tetrahydrofolate + NAD+ <=> 5,10-Methylenetetrahydrofolate + Ammonia + CO2 + NADH + H+ (R01221, EC 1.4.1.27). Catalysed by glycine cleavage system P protein (glycine dehydrogenase): gcvP; dihydrolipoyl dehydrogenase: lpdA; glycine cleavage system T protein (aminomethyltransferase): gcvT; glycine cleavage system H protein: gcvH (Q4V64_36970).

## Reaction sequence 5
1) 3-Phospho-D-glycerate => 3-Phosphonooxypyruvate. 3-Phospho-D-glycerate + NAD+ <=> 3-Phosphonooxypyruvate + NADH + H+ (R01513, EC 1.1.1.95). Catalysed by D-3-phosphoglycerate dehydrogenase / 2-oxoglutarate reductase: Q4V64_10445, Q4V64_17100, serA (Q4V64_37265), Q4V64_53010.
2) 3-Phosphonooxypyruvate => O-Phospho-L-serine. O-Phospho-L-serine + 2-Oxoglutarate <=> 3-Phosphonooxypyruvate + L-Glutamate (R04173, EC 2.6.1.52). Catalysed by phosphoserine aminotransferase: serC (Q4V64_23020).
3) O-Phospho-L-serine => L-Serine. O-Phospho-L-serine + H2O <=> L-Serine + Orthophosphate (R00582, EC 3.1.3.3). Catalysed by phosphoserine phosphatase: serB (Q4V64_11140), Q4V64_25690.

## Reaction sequence 6
1) Propanoyl-CoA => (S)-Methylmalonyl-CoA. ATP + Propanoyl-CoA + HCO3- <=> ADP + Orthophosphate + (S)-Methylmalonyl-CoA (R01859, EC 6.4.1.3). Catalysed by acetyl-CoA/propionyl-CoA/long-chain acyl-CoA carboxylase, biotin carboxylase, biotin carboxyl carrier protein: Q4V64_32925; propionyl-CoA/long-chain acyl-CoA carboxylase carboxyl transferase subunit: Q4V64_32950; acyl-CoA carboxylase epsilon subunit: Q4V64_32945.
2) (S)-Methylmalonyl-CoA => (R)-Methylmalonyl-CoA. (R)-Methylmalonyl-CoA <=> (S)-Methylmalonyl-CoA (R02765, EC 5.1.99.1). Catalysed by methylmalonyl-CoA/ethylmalonyl-CoA epimerase: mce (Q4V64_36145).
3) (R)-Methylmalonyl-CoA <=> Succinyl-CoA (R00833, EC 5.4.99.2). Catalysed by methylmalonyl-CoA mutase, N-terminal domain: Q4V64_32560, Q4V64_51230; methylmalonyl-CoA mutase, C-terminal domain: Q4V64_51235.

## Reaction sequence 7
1) Acetyl-CoA <=> Acetyl phosphate. Acetyl-CoA + Orthophosphate <=> CoA + Acetyl phosphate (R00230, EC 2.3.1.8). Catalysed by phosphate acetyltransferase: pta (Q4V64_36405).
2) Acetyl phosphate <=> Acetate. ATP + Acetate <=> ADP + Acetyl phosphate (R00315, EC 2.7.2.1). Catalysed by acetate kinase: Q4V64_36400.

## Reaction sequence 8 (genes listed for only part of it)
1) CO2 + D-Ribulose 1,5-bisphosphate => 3-Phospho-D-glycerate. Reaction R00024. No gene is listed for this step.
2) 3-Phospho-D-glycerate <=> 3-Phospho-D-glyceroyl phosphate. Reaction R01512 (Q4V64_12155), as in step 7 of reaction sequence 2.
3) 3-Phospho-D-glyceroyl phosphate <=> D-Glyceraldehyde 3-phosphate. Reaction R01061 (Q4V64_02145, gap), as in step 6 of reaction sequence 2.
4) D-Glyceraldehyde 3-phosphate <=> Glycerone phosphate. Reaction R01015 (tpiA), as in step 5 of reaction sequence 2.
5) D-Glyceraldehyde 3-phosphate + Glycerone phosphate <=> D-Fructose 1,6-bisphosphate. Reaction R01068 (fbaA, Q4V64_49005, Q4V64_49675, Q4V64_43415), as in step 4 of reaction sequence 2.
6) D-Fructose 1,6-bisphosphate => D-Fructose 6-phosphate. D-Fructose 1,6-bisphosphate + H2O <=> D-Fructose 6-phosphate + Orthophosphate (R00762, EC 3.1.3.11). Catalysed by fructose-1,6-bisphosphatase II: glpX (Q4V64_33690).
7) D-Fructose 6-phosphate + D-Glyceraldehyde 3-phosphate <=> D-Erythrose 4-phosphate + D-Xylulose 5-phosphate. Reaction R01067 (tkt, Q4V64_45510), as in step 8 of reaction sequence 1.
8) D-Erythrose 4-phosphate + Glycerone phosphate => Sedoheptulose 1,7-bisphosphate. Sedoheptulose 1,7-bisphosphate <=> Glycerone phosphate + D-Erythrose 4-phosphate (R01829, EC 4.1.2.13). Catalysed by fructose-bisphosphate aldolase, class II: fbaA, Q4V64_49005, Q4V64_49675; fructose-bisphosphate aldolase, class I: Q4V64_43415.
9) From the product of step 7: D-Erythrose 4-phosphate + D-Fructose 6-phosphate <=> Sedoheptulose 7-phosphate + D-Glyceraldehyde 3-phosphate. Reaction R08575 (tal), as in step 7 of reaction sequence 1.
10) From the product of step 8: Sedoheptulose 1,7-bisphosphate => Sedoheptulose 7-phosphate. Reaction R01845. No gene is listed for this step.
11) Sedoheptulose 7-phosphate + D-Glyceraldehyde 3-phosphate <=> D-Ribose 5-phosphate + D-Xylulose 5-phosphate. Reaction R01641 (tkt, Q4V64_45510), as in step 6 of reaction sequence 1.
12) D-Ribose 5-phosphate <=> D-Ribulose 5-phosphate. Reaction R01056 (Q4V64_17030, Q4V64_49695), as in step 5 of reaction sequence 1.
13) From the product of step 11: D-Xylulose 5-phosphate <=> D-Ribulose 5-phosphate. Reaction R01529 (rpe), as in step 4 of reaction sequence 1.
14) D-Ribulose 5-phosphate => D-Ribulose 1,5-bisphosphate. Reaction R01523. No gene is listed for this step.

## Reaction sequence 9 (genes listed for only part of it)
1) Acetyl-CoA <=> Pyruvate. 2 Reduced ferredoxin + Acetyl-CoA + CO2 + 2 H+ <=> 2 Oxidized ferredoxin + Pyruvate + CoA (R01196, EC 1.2.7.11). Catalysed by 2-oxoglutarate/2-oxoacid ferredoxin oxidoreductase subunit alpha: Q4V64_30905; 2-oxoglutarate/2-oxoacid ferredoxin oxidoreductase subunit beta: Q4V64_30900.
2) Pyruvate => Phosphoenolpyruvate. ATP + Pyruvate + Orthophosphate <=> AMP + Phosphoenolpyruvate + Diphosphate (R00206, EC 2.7.9.1). Catalysed by pyruvate, orthophosphate dikinase: ppdK (Q4V64_16070), ppdK (Q4V64_43205), Q4V64_49040.
3) Phosphoenolpyruvate => Oxaloacetate. Orthophosphate + Oxaloacetate <=> H2O + Phosphoenolpyruvate + CO2 (R00345, EC 4.1.1.31). Catalysed by phosphoenolpyruvate carboxylase: ppc (Q4V64_21020).
4) Oxaloacetate <=> (S)-Malate. Reaction R00342 (Q4V64_32070), as in step 10 of reaction sequence 3.
5) (S)-Malate <=> Fumarate. Reaction R01082 (Q4V64_33675, Q4V64_33655), as in step 9 of reaction sequence 3.
6) Fumarate <=> Succinate. Reaction R02164 (Q4V64_05275, sdhA, Q4V64_34225, Q4V64_05270, Q4V64_32470, Q4V64_34220, Q4V64_05280, sdhC, Q4V64_32480), as in step 8 of reaction sequence 3.
7) Succinate <=> Succinyl-CoA. Reaction R00405 (sucD, sucC), as in step 7 of reaction sequence 3.
8) Succinyl-CoA <=> 2-Oxoglutarate. Reaction R01197 (Q4V64_30905, Q4V64_30900), as in the alternative to steps 4-5 of reaction sequence 3.
9) 2-Oxoglutarate <=> Isocitrate. Reaction R00267 (Q4V64_05600), as in step 3 of reaction sequence 3.
10) Isocitrate => cis-Aconitate. Reaction R01900 (Q4V64_02805, acnA), as in step 2 of reaction sequence 3.
11) cis-Aconitate => Citrate. Reaction R01325 (Q4V64_02805, acnA), as in step 2 of reaction sequence 3.
12) Citrate => (3S)-Citryl-CoA. Reaction R01322. No gene is listed for this step.
13) (3S)-Citryl-CoA => Oxaloacetate + Acetyl-CoA. Reaction R00354. No gene is listed for this step.

## Reaction sequence 10 (genes listed for only part of it)
1) D-Gluconic acid => 2-Dehydro-3-deoxy-D-gluconate. Reaction R01538. No gene is listed for this step.
2) 2-Dehydro-3-deoxy-D-gluconate => 2-Dehydro-3-deoxy-6-phospho-D-gluconate. ATP + 2-Dehydro-3-deoxy-D-gluconate <=> ADP + 2-Dehydro-3-deoxy-6-phospho-D-gluconate (R01541, EC 2.7.1.45). Catalysed by 2-dehydro-3-deoxygluconokinase: Q4V64_04190, Q4V64_27030, Q4V64_33275, Q4V64_48270.
3) 2-Dehydro-3-deoxy-6-phospho-D-gluconate <=> D-Glyceraldehyde 3-phosphate + Pyruvate (R05605, EC 4.1.2.14). Catalysed by 2-dehydro-3-deoxyphosphogluconate aldolase / (4S)-4-hydroxy-2-oxoglutarate aldolase: Q4V64_04185, eda (Q4V64_14560).
4) D-Glyceraldehyde 3-phosphate <=> 3-Phospho-D-glyceroyl phosphate. Reaction R01061 (Q4V64_02145, gap), as in step 6 of reaction sequence 2.
5) 3-Phospho-D-glyceroyl phosphate <=> 3-Phospho-D-glycerate. Reaction R01512 (Q4V64_12155), as in step 7 of reaction sequence 2.

## Further reactions
  Acetyl-CoA => Malonyl-CoA. ATP + Acetyl-CoA + HCO3- <=> ADP + Orthophosphate + Malonyl-CoA (R00742, EC 6.4.1.2). Catalysed by acetyl-CoA/propionyl-CoA/long-chain acyl-CoA carboxylase, biotin carboxylase, biotin carboxyl carrier protein: Q4V64_32925.
  3-Hydroxypropionyl-CoA => Propenoyl-CoA. 3-Hydroxypropionyl-CoA <=> Propenoyl-CoA + H2O (R03045, EC 4.2.1.17). Catalysed by 3-hydroxyacyl-CoA dehydrogenase / enoyl-CoA hydratase / 3-hydroxybutyryl-CoA epimerase: Q4V64_46950.
  3-Methylfumaryl-CoA => (3S)-Citramalyl-CoA. 3-Methylfumaryl-CoA + H2O <=> (3S)-Citramalyl-CoA (R09282, EC 4.2.1.153). Catalysed by 3-methylfumaryl-CoA hydratase: Q4V64_06115, Q4V64_51200.
  Crotonoyl-CoA <=> (S)-3-Hydroxybutanoyl-CoA. (S)-3-Hydroxybutanoyl-CoA <=> Crotonoyl-CoA + H2O (R03026, EC 4.2.1.17). Catalysed by 3-hydroxyacyl-CoA dehydrogenase / enoyl-CoA hydratase / 3-hydroxybutyryl-CoA epimerase: Q4V64_46950.
  (S)-3-Hydroxybutanoyl-CoA <=> Acetoacetyl-CoA. (S)-3-Hydroxybutanoyl-CoA + NAD+ <=> Acetoacetyl-CoA + NADH + H+ (R01975, EC 1.1.1.35). Catalysed by 3-hydroxyacyl-CoA dehydrogenase / enoyl-CoA hydratase / 3-hydroxybutyryl-CoA epimerase: Q4V64_46950.
  Acetoacetyl-CoA <=> Acetyl-CoA. 2 Acetyl-CoA <=> CoA + Acetoacetyl-CoA (R00238, EC 2.3.1.16, 2.3.1.9). Catalysed by acetyl-CoA C-acetyltransferase: Q4V64_12700, Q4V64_14815, Q4V64_20590, Q4V64_33755, Q4V64_36150, Q4V64_46945, Q4V64_49180, Q4V64_50560, Q4V64_51305, Q4V64_51685.
  Acetoacetyl-CoA <=> (R)-3-Hydroxybutanoyl-CoA. (R)-3-Hydroxybutanoyl-CoA + NADP+ <=> Acetoacetyl-CoA + NADPH + H+ (R01977, EC 1.1.1.36). Catalysed by acetoacetyl-CoA reductase: Q4V64_28945.
  (2S)-Ethylmalonyl-CoA <=> (2R)-Ethylmalonyl-CoA (R09979, EC 5.1.99.1). Catalysed by methylmalonyl-CoA/ethylmalonyl-CoA epimerase: mce.
  (2R)-Ethylmalonyl-CoA <=> (2S)-Methylsuccinyl-CoA (R09292, EC 5.4.99.63). Catalysed by ethylmalonyl-CoA mutase: Q4V64_45335.
  Hydrogen peroxide => Oxygen. 2 Hydrogen peroxide <=> Oxygen + 2 H2O (R00009, EC 1.11.1.6). Catalysed by catalase: Q4V64_45595.
  Glycine => L-Serine. 5,10-Methylenetetrahydrofolate + Glycine + H2O <=> Tetrahydrofolate + L-Serine (R00945, EC 2.1.2.1). Catalysed by glycine hydroxymethyltransferase: Q4V64_32170, glyA (Q4V64_35975), glyA (Q4V64_36965).
  (S)-Malate <=> Pyruvate. (S)-Malate + NAD+ <=> Pyruvate + CO2 + NADH + H+ (R00214, EC 1.1.1.38). Catalysed by malate dehydrogenase (oxaloacetate-decarboxylating): Q4V64_19665, Q4V64_35175.
  5,10-Methylenetetrahydromethanopterin => 5-Methyl-5,6,7,8-tetrahydromethanopterin. 5,10-Methylenetetrahydromethanopterin + Reduced coenzyme F420 <=> 5-Methyl-5,6,7,8-tetrahydromethanopterin + Coenzyme F420 (R04464, EC 1.5.98.2). Catalysed by 5,10-methylenetetrahydromethanopterin reductase: Q4V64_26565.
  Acetate => Acetyl-CoA. ATP + Acetate + CoA <=> AMP + Diphosphate + Acetyl-CoA (R00235, EC 6.2.1.1). Catalysed by acetyl-CoA synthetase: acs (Q4V64_29225), Q4V64_41595, acsA (Q4V64_43365).
  10-Formyltetrahydrofolate => 5,10-Methenyltetrahydrofolate. 5,10-Methenyltetrahydrofolate + H2O <=> 10-Formyltetrahydrofolate + H+ (R01655, EC 3.5.4.9). Catalysed by methylenetetrahydrofolate dehydrogenase (NADP+) / methenyltetrahydrofolate cyclohydrolase: Q4V64_03035, Q4V64_32050.
  5,10-Methenyltetrahydrofolate => 5,10-Methylenetetrahydrofolate. 5,10-Methylenetetrahydrofolate + NADP+ <=> 5,10-Methenyltetrahydrofolate + NADPH (R01220, EC 1.5.1.5). Catalysed by methylenetetrahydrofolate dehydrogenase (NADP+) / methenyltetrahydrofolate cyclohydrolase: Q4V64_03035, Q4V64_32050.
  5,10-Methylenetetrahydrofolate => 5-Methyltetrahydrofolate. 5-Methyltetrahydrofolate + NAD+ <=> 5,10-Methylenetetrahydrofolate + NADH + H+ (R07168, EC 1.5.1.54). Catalysed by methylenetetrahydrofolate reductase (NADH): metF (Q4V64_13155), Q4V64_39615.
  3-Oxopropanoate => Acetyl-CoA. 3-Oxopropanoate + CoA + NAD+ <=> Acetyl-CoA + CO2 + NADH + H+ (R00705, EC 1.2.1.18, 1.2.1.27). Catalysed by malonate-semialdehyde dehydrogenase (acetylating) / methylmalonate-semialdehyde dehydrogenase: mmsA (Q4V64_17915).
  3-Oxopropanoate => Acetyl-CoA. 3-Oxopropanoate + CoA + NADP+ <=> Acetyl-CoA + CO2 + NADPH + H+ (R00706, EC 1.2.1.18). Catalysed by malonate-semialdehyde dehydrogenase (acetylating) / methylmalonate-semialdehyde dehydrogenase: mmsA.
  O-Acetyl-L-serine + Hydrogen sulfide => L-Cysteine. O-Acetyl-L-serine + Hydrogen sulfide <=> L-Cysteine + Acetate (R00897, EC 2.5.1.47). Catalysed by cysteine synthase: Q4V64_49740.
  D-Ribose 5-phosphate <=> 5-Phospho-alpha-D-ribose 1-diphosphate. ATP + D-Ribose 5-phosphate <=> AMP + 5-Phospho-alpha-D-ribose 1-diphosphate (R01049, EC 2.7.6.1). Catalysed by ribose-phosphate pyrophosphokinase: Q4V64_03485, Q4V64_20985.
  2-Oxoglutarate <=> L-Glutamate. L-Glutamate + NADP+ + H2O <=> 2-Oxoglutarate + Ammonia + NADPH + H+ (R00248, EC 1.4.1.3). Catalysed by glutamate dehydrogenase (NAD(P)+): Q4V64_07925, Q4V64_47190.
  (Z)-But-2-ene-1,2,3-tricarboxylate <=> (2S,3R)-3-Hydroxybutane-1,2,3-tricarboxylate. (2S,3R)-3-Hydroxybutane-1,2,3-tricarboxylate <=> (Z)-But-2-ene-1,2,3-tricarboxylate + H2O (R04425, EC 4.2.1.99). Catalysed by aconitate hydratase A / 2-methylisocitrate dehydratase: acnA.
  (S)-Malate <=> Acetyl-CoA + Glyoxylate. (S)-Malate + CoA <=> Acetyl-CoA + H2O + Glyoxylate (R00472, EC 2.3.3.9). Catalysed by malate synthase: aceB (Q4V64_42175).
  Pyruvate => Acetyl-CoA. Pyruvate + CoA + NAD+ <=> Acetyl-CoA + CO2 + NADH + H+ (R00209, EC 1.2.1.104). Catalysed by pyruvate dehydrogenase E1 component subunit alpha: pdhA (Q4V64_43360); pyruvate dehydrogenase E1 component subunit beta: Q4V64_43355; pyruvate dehydrogenase E1 component: aceE (Q4V64_13560), aceE (Q4V64_15050); dihydrolipoyl dehydrogenase: lpdA; pyruvate dehydrogenase E2 component (dihydrolipoyllysine-residue acetyltransferase): sucB (Q4V64_13545), Q4V64_43350, Q4V64_49075.
  Crotonoyl-CoA => Butanoyl-CoA. Butanoyl-CoA + NADP+ <=> Crotonoyl-CoA + NADPH + H+ (R09738, EC 1.3.1.86). Catalysed by crotonyl-CoA reductase: ccrA (Q4V64_17695), ccrA (Q4V64_44555), ccrA (Q4V64_45340).
  (S)-3-Hydroxybutanoyl-CoA <=> Acetoacetyl-CoA. (S)-3-Hydroxybutanoyl-CoA + NADP+ <=> Acetoacetyl-CoA + NADPH + H+ (R01976, EC 1.1.1.157). Catalysed by 3-hydroxybutyryl-CoA dehydrogenase: Q4V64_04640, Q4V64_09760, Q4V64_26145, Q4V64_36080, Q4V64_44195, Q4V64_44560, Q4V64_45030, Q4V64_45350, Q4V64_50060.
  2-Oxoglutarate => Succinyl-CoA. 2-Oxoglutarate + CoA + NAD+ <=> Succinyl-CoA + CO2 + NADH + H+ (R08549, EC 1.2.1.105). Catalysed by dihydrolipoyl dehydrogenase: lpdA; multifunctional 2-oxoglutarate metabolism enzyme: Q4V64_35245.
  alpha-D-Glucose 6-phosphate <=> beta-D-Fructose 6-phosphate (R02740, EC 5.3.1.9). Catalysed by glucose-6-phosphate isomerase: pgi.
  L-Serine => Ammonia + Pyruvate. L-Serine <=> Pyruvate + Ammonia (R00220, EC 4.3.1.17, 4.3.1.19). Catalysed by L-serine dehydratase: Q4V64_36960; threonine dehydratase: ilvA (Q4V64_33135), Q4V64_52025.
  Ammonia => Carbamoyl phosphate. ATP + Ammonia + HCO3- <=> ADP + Carbamoyl phosphate + H2O (R00150, EC 2.7.2.2). Catalysed by carbamate kinase: Q4V64_05140.
  Formate => CO2. Formate + NAD+ <=> H+ + CO2 + NADH (R00519, EC 1.17.1.9). Catalysed by formate dehydrogenase: Q4V64_18995; formate dehydrogenase major subunit: fdhF (Q4V64_43535); formate dehydrogenase subunit gamma: Q4V64_10320, Q4V64_42455.
  D-Gluconic acid => 6-Phospho-D-gluconate. ATP + D-Gluconic acid <=> ADP + 6-Phospho-D-gluconate (R01737, EC 2.7.1.12). Catalysed by gluconokinase: Q4V64_10290; gluconokinase: Q4V64_52810.
  Formaldehyde => Formate. Formaldehyde + NAD+ + H2O <=> Formate + NADH + H+ (R00604, EC 1.2.1.46). Catalysed by glutathione-independent formaldehyde dehydrogenase: Q4V64_25315.
  Formaldehyde => Formate. S-(Hydroxymethyl)glutathione + NAD+ <=> S-Formylglutathione + NADH + H+ (R06983, EC 1.1.1.284). Catalysed by S-(hydroxymethyl)glutathione dehydrogenase / alcohol dehydrogenase: Q4V64_10530, Q4V64_14595.
  Formamide => Formate + Ammonia. Formamide + H2O <=> Formate + Ammonia (R00524, EC 3.5.1.49). Catalysed by formamidase: fmdA (Q4V64_01540).
  D-Glucono-1,5-lactone => D-Gluconic acid. D-Glucono-1,5-lactone + H2O <=> D-Gluconic acid (R01519, EC 3.1.1.17). Catalysed by gluconolactonase: Q4V64_39650.

Name of this pathway: Carbon metabolism - Streptomyces sp. NL15-2K
KEGG pathway kbu01200
Class: Pathway map

Carbon metabolism is the most basic aspect of life. This map presents an overall view of central carbon metabolism, where the number of carbons is shown for each compound denoted by a circle, excluding a cofactor (CoA, CoM, THF, or THMPT) that is replaced by an asterisk. The map contains carbon utilization pathways of glycolysis (map00010), pentose phosphate pathway (map00030), and citrate cycle (map00020), and six known carbon fixation pathways (map00710 and map00720) as well as some pathways of methane metabolism (map00680). The six carbon fixation pathways are: (1) reductive pentose phosphate cycle (Calvin cycle) in plants and cyanobacteria that perform oxygenic photosynthesis, (2) reductive citrate cycle in photosynthetic green sulfur bacteria and some chemolithoautotrophs, (3) 3-hydroxypropionate bi-cycle in photosynthetic green nonsulfur bacteria, two variants of 4-hydroxybutyrate pathways in Crenarchaeota called (4) hydroxypropionate-hydroxybutyrate cycle and (5) dicarboxylate-hydroxybutyrate cycle, and (6) reductive acetyl-CoA pathway in methanogenic bacteria.

## Modules complete in this genome
  Serine biosynthesis, glycerate-3P => serine (M00020)
  Citrate cycle, first carbon oxidation, oxaloacetate => 2-oxoglutarate (M00010)
  Citrate cycle, second carbon oxidation, 2-oxoglutarate => oxaloacetate (M00011)
  Glycolysis, core module involving three-carbon compounds (M00002)
  Pentose phosphate pathway (Pentose phosphate cycle) (M00004)
  PRPP biosynthesis, ribose-5P => PRPP (M00005)
  Pentose phosphate pathway, oxidative phase, glucose-6P => ribulose-5P (M00006)
  Glycolysis (Embden-Meyerhof pathway), glucose => pyruvate (M00001)
  Pentose phosphate pathway, non-oxidative phase, fructose-6P => ribose-5P (M00007)
  Citrate cycle (TCA cycle, Krebs cycle) (M00009)
  Propanoyl-CoA metabolism, propanoyl-CoA => succinyl-CoA (M00741)
  Glycine cleavage system (M00621)
  Phosphate acetyltransferase-acetate kinase pathway, acetyl-CoA => acetate (M00579)
  CAM (Crassulacean acid metabolism), dark (M00168)
  Pyruvate oxidation, pyruvate => acetyl-CoA (M00307)
